AGORA 1.03 Ruminococcus gnavus ATCC 29149: Fatty acid synthesis
Organism: Ruminococcus gnavus ATCC 29149
98 reactions and 8 genes.

1. 10-methyl-undecanoyl-ACPmalonyl-[acyl-carrier-protein] C-acyltransferase (decarboxylating)
   10-methyl-undecanoyl-ACP + H+ + Malonyl-[acyl-carrier protein] → 12-methyl-3-oxo-tridecanoyl-ACP + acyl carrier protein + CO2  (cytosol)
   Genes: 411470.6.peg.1431 and 411470.6.peg.1436

2. 12-methyl-3-oxo-tridecanoyl-ACPNADP+ oxidoreductase
   12-methyl-3-oxo-tridecanoyl-ACP + H+ + NADPH ⇌ 12-methyl-3-hydroxy-tridecanoyl-ACP + NADP+  (cytosol)
   Genes: 411470.6.peg.1435 or 411470.6.peg.1736 or 411470.6.peg.1858 or 411470.6.peg.590 or 411470.6.peg.853

3. 12-methyl-3-hydroxy-tridecanoyl-ACP hydro-lyase
   12-methyl-3-hydroxy-tridecanoyl-ACP → 12-methyl-trans-tridec-2-enoyl-ACP + H2O  (cytosol)
   Genes: 411470.6.peg.1438

4. acyl-[acyl-carrier-protein] synthetase  (n-C12:0), EC 6.2.1.
   acyl carrier protein + ATP + laurate → AMP + Dodecanoyl-ACP (n-C12:0ACP) + Diphosphate  (cytosol)

5. 3-oxoacyl-[acyl-carrier-protein] synthase (n-C14:0), EC 2.3.1.86
   Dodecanoyl-ACP (n-C12:0ACP) + H+ + Malonyl-[acyl-carrier protein] → 3-Oxotetradecanoyl-[acyl-carrier protein] + acyl carrier protein + CO2  (cytosol)
   Genes: 411470.6.peg.1431 and 411470.6.peg.1436

6. 3-oxoacyl-[acyl-carrier-protein] reductase (n-C14:0), EC 1.1.1.100, 2.3.1.-, 2.3.1.85
   3-Oxotetradecanoyl-[acyl-carrier protein] + H+ + NADPH ⇌ (R)-3-Hydroxytetradecanoyl-[acyl-carrier protein] + NADP+  (cytosol)
   Genes: 411470.6.peg.1435 or 411470.6.peg.1736 or 411470.6.peg.1858 or 411470.6.peg.590 or 411470.6.peg.853

7. 3-hydroxyacyl-[acyl-carrier-protein] dehydratase (n-C14:0), EC 2.3.1.-, 2.3.1.85, 2.3.1.86
   (R)-3-Hydroxytetradecanoyl-[acyl-carrier protein] → H2O + trans-Tetradec-2-enoyl-[acyl-carrier protein]  (cytosol)
   Genes: 411470.6.peg.1438

8. enoyl-[acyl-carrier-protein] reductase (NADPH) (n-C14:0), EC 2.3.1.86
   H+ + NADPH + trans-Tetradec-2-enoyl-[acyl-carrier protein] → Myristoyl-ACP (n-C14:0ACP) + NADP+  (cytosol)

9. 3-oxoacyl-[acyl-carrier-protein] synthase (n-C16:0), EC 2.3.1.86
   H+ + Malonyl-[acyl-carrier protein] + Myristoyl-ACP (n-C14:0ACP) → 3-Oxohexadecanoyl-[acyl-carrier protein] + acyl carrier protein + CO2  (cytosol)
   Genes: 411470.6.peg.1431 and 411470.6.peg.1436

10. 3-oxoacyl-[acyl-carrier-protein] reductase (n-C16:0), EC 1.1.1.100, 2.3.1.-, 2.3.1.85
   3-Oxohexadecanoyl-[acyl-carrier protein] + H+ + NADPH ⇌ R-3-hydroxypalmitoyl-[acyl-carrier protein] + NADP+  (cytosol)
   Genes: 411470.6.peg.1435 or 411470.6.peg.1736 or 411470.6.peg.1858 or 411470.6.peg.590 or 411470.6.peg.853

11. 3-hydroxyacyl-[acyl-carrier-protein] dehydratase (n-C16:0), EC 2.3.1.-, 2.3.1.85, 2.3.1.86
   R-3-hydroxypalmitoyl-[acyl-carrier protein] → H2O + trans-Hexadec-2-enoyl-[acyl-carrier protein]  (cytosol)
   Genes: 411470.6.peg.1438

12. [Acyl-carrier-protein] acetyltransferase
   CoA + Dodecanoyl-ACP (n-C12:0ACP) ⇌ acyl carrier protein + Dodecanoyl-CoA (n-C12:0CoA)  (cytosol)

13. 3-hydroxy-palmetoyl-ACP synthesis
   2 H+ + Malonyl-[acyl-carrier protein] + Myristoyl-ACP (n-C14:0ACP) + NADPH → R-3-hydroxypalmitoyl-[acyl-carrier protein] + acyl carrier protein + CO2 + NADP+  (cytosol)

14. 10-methyl-dodecanoyl-ACPmalonyl-[acyl-carrier-protein] C-acyltransferase (decarboxylating)
   10-methyl-dodecanoyl-ACP + H+ + Malonyl-[acyl-carrier protein] → 12-methyl-3-oxo-tetra-decanoyl-ACP + acyl carrier protein + CO2  (cytosol)
   Genes: 411470.6.peg.1431 and 411470.6.peg.1436

15. 12-methyl-3-oxo-tetra-decanoyl-ACPNADP+ oxidoreductase
   12-methyl-3-oxo-tetra-decanoyl-ACP + H+ + NADPH ⇌ 12-methyl-3-hydroxy-tetra-decanoyl-ACP + NADP+  (cytosol)
   Genes: 411470.6.peg.1435 or 411470.6.peg.1736 or 411470.6.peg.1858 or 411470.6.peg.590 or 411470.6.peg.853

16. 12-methyl-3-hydroxy-tetra-decanoyl-ACP hydro-lyase
   12-methyl-3-hydroxy-tetra-decanoyl-ACP → 12-methyl-trans-tetra-dec-2-enoyl-ACP + H2O  (cytosol)
   Genes: 411470.6.peg.1438

17. 11-methyl-dodecanoyl-ACPmalonyl-[acyl-carrier-protein] C-acyltransferase (decarboxylating)
   11-methyl-dodecanoyl-ACP + H+ + Malonyl-[acyl-carrier protein] → 13-methyl-3-oxo-tetra-decanoyl-ACP + acyl carrier protein + CO2  (cytosol)
   Genes: 411470.6.peg.1431 and 411470.6.peg.1436

18. 13-methyl-3-oxo-tetra-decanoyl-ACPNADP+ oxidoreductase
   13-methyl-3-oxo-tetra-decanoyl-ACP + H+ + NADPH ⇌ 13-methyl-3-hydroxy-tetra-decanoyl-ACP + NADP+  (cytosol)
   Genes: 411470.6.peg.1435 or 411470.6.peg.1736 or 411470.6.peg.1858 or 411470.6.peg.590 or 411470.6.peg.853

19. 13-methyl-3-hydroxy-tetra-decanoyl-ACP hydro-lyase
   13-methyl-3-hydroxy-tetra-decanoyl-ACP → 13-methyl-trans-tetra-dec-2-enoyl-ACP + H2O  (cytosol)
   Genes: 411470.6.peg.1438

20. 12-methyl-tridecanoyl-ACPmalonyl-[acyl-carrier-protein] C-acyltransferase (decarboxylating)
   12-methyl-tridecanoyl-ACP + H+ + Malonyl-[acyl-carrier protein] → 14-methyl-3-oxo-pentadecanoyl-ACP + acyl carrier protein + CO2  (cytosol)
   Genes: 411470.6.peg.1431 and 411470.6.peg.1436

21. 14-methyl-3-oxo-pentadecanoyl-ACPNADP+ oxidoreductase
   14-methyl-3-oxo-pentadecanoyl-ACP + H+ + NADPH ⇌ 14-methyl-3-hydroxy-pentadecanoyl-ACP + NADP+  (cytosol)
   Genes: 411470.6.peg.1435 or 411470.6.peg.1736 or 411470.6.peg.1858 or 411470.6.peg.590 or 411470.6.peg.853

22. 14-methyl-3-hydroxy-pentadecanoyl-ACP hydro-lyase
   14-methyl-3-hydroxy-pentadecanoyl-ACP → 14-methyl-trans-pentadec-2-enoyl-ACP + H2O  (cytosol)
   Genes: 411470.6.peg.1438

23. 12-methyl-tetra-decanoyl-ACPmalonyl-[acyl-carrier-protein] C-acyltransferase (decarboxylating)
   12-methyl-tetra-decanoyl-ACP + H+ + Malonyl-[acyl-carrier protein] → 14-methyl-3-oxo-hexa-decanoyl-ACP + acyl carrier protein + CO2  (cytosol)
   Genes: 411470.6.peg.1431 and 411470.6.peg.1436

24. 14-methyl-3-oxo-hexa-decanoyl-ACPNADP+ oxidoreductase
   14-methyl-3-oxo-hexa-decanoyl-ACP + H+ + NADPH ⇌ 14-methyl-3-hydroxy-hexa-decanoyl-ACP + NADP+  (cytosol)
   Genes: 411470.6.peg.1435 or 411470.6.peg.1736 or 411470.6.peg.1858 or 411470.6.peg.590 or 411470.6.peg.853

25. 14-methyl-3-hydroxy-hexa-decanoyl-ACP hydro-lyase
   14-methyl-3-hydroxy-hexa-decanoyl-ACP → 14-methyl-trans-hexa-dec-2-enoyl-ACP + H2O  (cytosol)
   Genes: 411470.6.peg.1438

26. 13-methyl-tetra-decanoyl-ACPmalonyl-[acyl-carrier-protein] C-acyltransferase (decarboxylating)
   13-methyl-tetra-decanoyl-ACP + H+ + Malonyl-[acyl-carrier protein] → 15-methyl-3-oxo-hexa-decanoyl-ACP + acyl carrier protein + CO2  (cytosol)
   Genes: 411470.6.peg.1431 and 411470.6.peg.1436

27. 15-methyl-3-oxo-hexa-decanoyl-ACPNADP+ oxidoreductase
   15-methyl-3-oxo-hexa-decanoyl-ACP + H+ + NADPH ⇌ 15-methyl-3-hydroxy-hexa-decanoyl-ACP + NADP+  (cytosol)
   Genes: 411470.6.peg.1435 or 411470.6.peg.1736 or 411470.6.peg.1858 or 411470.6.peg.590 or 411470.6.peg.853

28. 15-methyl-3-hydroxy-hexa-decanoyl-ACP hydro-lyase
   15-methyl-3-hydroxy-hexa-decanoyl-ACP → 15-methyl-trans-hexa-dec-2-enoyl-ACP + H2O  (cytosol)
   Genes: 411470.6.peg.1438

29. 3-oxoacyl-[acyl-carrier-protein] synthase (n-C18:0), EC 2.3.1.41
   H+ + Malonyl-[acyl-carrier protein] + Palmitoyl-ACP (n-C16:0ACP) → 3-Oxooctadecanoyl-[acyl-carrier protein] + acyl carrier protein + CO2  (cytosol)
   Genes: 411470.6.peg.1431 and 411470.6.peg.1436

30. 3-oxoacyl-[acyl-carrier-protein] reductase (n-C18:0), EC 1.1.1.100
   3-Oxooctadecanoyl-[acyl-carrier protein] + H+ + NADPH ⇌ (R)-3-Hydroxyoctadecanoyl-[acyl-carrier protein] + NADP+  (cytosol)
   Genes: 411470.6.peg.1435 or 411470.6.peg.1736 or 411470.6.peg.1858 or 411470.6.peg.590 or 411470.6.peg.853

31. 3-hydroxyacyl-[acyl-carrier-protein] dehydratase (n-C18:0), EC 2.3.1.-, 4.2.1.-, 4.2.1.61
   (R)-3-Hydroxyoctadecanoyl-[acyl-carrier protein] → H2O + trans-octadec-2-enoyl-[acyl-carrier protein]  (cytosol)
   Genes: 411470.6.peg.1438

32. 2-methylpropionyl-ACPmalonyl-[acyl-carrier-protein] C-acyltransferase (decarboxylating)
   2-methylpropionyl-ACP,isobutyryl-ACP + H+ + Malonyl-[acyl-carrier protein] → 4-methyl-3-oxo-pentanoyl-ACP + acyl carrier protein + CO2  (cytosol)
   Genes: 411470.6.peg.1431 and 411470.6.peg.1436

33. 4-methyl-3-oxo-pentanoyl-ACPNADP+ oxidoreductase
   4-methyl-3-oxo-pentanoyl-ACP + H+ + NADPH ⇌ 4-methyl-3-hydroxy-pentanoyl-ACP + NADP+  (cytosol)
   Genes: 411470.6.peg.1435 or 411470.6.peg.1736 or 411470.6.peg.1858 or 411470.6.peg.590 or 411470.6.peg.853

34. 4-methyl-3-hydroxy-pentanoyl-ACP hydro-lyase
   4-methyl-3-hydroxy-pentanoyl-ACP → 4-methyl-trans-pent-2-enoyl-ACP + H2O  (cytosol)
   Genes: 411470.6.peg.1438

35. 3-methylbutanoyl-ACPmalonyl-[acyl-carrier-protein] C-acyltransferase (decarboxylating)
   3-methylbutanoyl-ACP,isovaleryl-ACP + H+ + Malonyl-[acyl-carrier protein] → 5-methyl-3-oxo-hexanoyl-ACP + acyl carrier protein + CO2  (cytosol)
   Genes: 411470.6.peg.1431 and 411470.6.peg.1436

36. 5-methyl-3-oxo-hexanoyl-ACPNADP+ oxidoreductase
   5-methyl-3-oxo-hexanoyl-ACP + H+ + NADPH ⇌ 5-methyl-3-hydroxy-hexanoyl-ACP + NADP+  (cytosol)
   Genes: 411470.6.peg.1435 or 411470.6.peg.1736 or 411470.6.peg.1858 or 411470.6.peg.590 or 411470.6.peg.853

37. 5-methyl-3-hydroxy-hexanoyl-ACP hydro-lyase
   5-methyl-3-hydroxy-hexanoyl-ACP → 5-methyl-trans-hex-2-enoyl-ACP + H2O  (cytosol)
   Genes: 411470.6.peg.1438

38. 4-methyl-3-oxo-hexanoyl-ACPmalonyl-[acyl-carrier-protein] C-acyltransferase (decarboxylating)
   2-methylbutanoyl-ACP,2-methylbutyryl-ACP + H+ + Malonyl-[acyl-carrier protein] → 4-methyl-3-oxo-hexanoyl-ACP + acyl carrier protein + CO2  (cytosol)
   Genes: 411470.6.peg.1431 and 411470.6.peg.1436

39. 4-methyl-3-oxo-hexanoyl-ACPNADP+ oxidoreductase
   4-methyl-3-oxo-hexanoyl-ACP + H+ + NADPH ⇌ 4-methyl-3-hydroxy-hexanoyl-ACP + NADP+  (cytosol)
   Genes: 411470.6.peg.1435 or 411470.6.peg.1736 or 411470.6.peg.1858 or 411470.6.peg.590 or 411470.6.peg.853

40. 4-methyl-3-hydroxy-hexanoyl-ACP hydro-lyase
   4-methyl-3-hydroxy-hexanoyl-ACP → 4-methyl-trans-hex-2-enoyl-ACP + H2O  (cytosol)
   Genes: 411470.6.peg.1438

41. 4-methyl-pentanoyl-ACPmalonyl-[acyl-carrier-protein] C-acyltransferase (decarboxylating)
   4-methyl-pentanoyl-ACP + H+ + Malonyl-[acyl-carrier protein] → 6-methyl-3-oxo-heptanoyl-ACP + acyl carrier protein + CO2  (cytosol)
   Genes: 411470.6.peg.1431 and 411470.6.peg.1436

42. 6-methyl-3-oxo-heptanoyl-ACPNADP+ oxidoreductase
   6-methyl-3-oxo-heptanoyl-ACP + H+ + NADPH ⇌ 6-methyl-3-hydroxy-heptanoyl-ACP + NADP+  (cytosol)
   Genes: 411470.6.peg.1435 or 411470.6.peg.1736 or 411470.6.peg.1858 or 411470.6.peg.590 or 411470.6.peg.853

43. 6-methyl-3-hydroxy-heptanoyl-ACP hydro-lyase
   6-methyl-3-hydroxy-heptanoyl-ACP → 6-methyl-trans-hept-2-enoyl-ACP + H2O  (cytosol)
   Genes: 411470.6.peg.1438

44. 4-methyl-hexanoyl-ACPmalonyl-[acyl-carrier-protein] C-acyltransferase (decarboxylating)
   4-methyl-hexanoyl-ACP + H+ + Malonyl-[acyl-carrier protein] → 6-methyl-3-oxo-octanoyl-ACP + acyl carrier protein + CO2  (cytosol)
   Genes: 411470.6.peg.1431 and 411470.6.peg.1436

45. 6-methyl-3-oxo-octanoyl-ACPNADP+ oxidoreductase
   6-methyl-3-oxo-octanoyl-ACP + H+ + NADPH ⇌ 6-methyl-3-hydroxy-octanoyl-ACP + NADP+  (cytosol)
   Genes: 411470.6.peg.1435 or 411470.6.peg.1736 or 411470.6.peg.1858 or 411470.6.peg.590 or 411470.6.peg.853

46. 6-methyl-3-hydroxy-octanoyl-ACP hydro-lyase
   6-methyl-3-hydroxy-octanoyl-ACP → 6-methyl-trans-oct-2-enoyl-ACP + H2O  (cytosol)
   Genes: 411470.6.peg.1438

47. 5-methyl-hexanoyl-ACPmalonyl-[acyl-carrier-protein] C-acyltransferase (decarboxylating)
   5-methyl-hexanoyl-ACP + H+ + Malonyl-[acyl-carrier protein] → 7-methyl-3-oxo-octanoyl-ACP + acyl carrier protein + CO2  (cytosol)
   Genes: 411470.6.peg.1431 and 411470.6.peg.1436

48. 7-methyl-3-oxo-octanoyl-ACPNADP+ oxidoreductase
   7-methyl-3-oxo-octanoyl-ACP + H+ + NADPH ⇌ 7-methyl-3-hydroxy-octanoyl-ACP + NADP+  (cytosol)
   Genes: 411470.6.peg.1435 or 411470.6.peg.1736 or 411470.6.peg.1858 or 411470.6.peg.590 or 411470.6.peg.853

49. 7-methyl-3-hydroxy-octanoyl-ACP hydro-lyase
   7-methyl-3-hydroxy-octanoyl-ACP → 7-methyl-trans-oct-2-enoyl-ACP + H2O  (cytosol)
   Genes: 411470.6.peg.1438

50. 6-methyl-heptanoyl-ACPmalonyl-[acyl-carrier-protein] C-acyltransferase (decarboxylating)
   6-methyl-heptanoyl-ACP + H+ + Malonyl-[acyl-carrier protein] → 8-methyl-3-oxo-nonanoyl-ACP + acyl carrier protein + CO2  (cytosol)
   Genes: 411470.6.peg.1431 and 411470.6.peg.1436

51. 8-methyl-3-oxo-nonanoyl-ACPNADP+ oxidoreductase
   8-methyl-3-oxo-nonanoyl-ACP + H+ + NADPH ⇌ 8-methyl-3-hydroxy-nonanoyl-ACP + NADP+  (cytosol)
   Genes: 411470.6.peg.1435 or 411470.6.peg.1736 or 411470.6.peg.1858 or 411470.6.peg.590 or 411470.6.peg.853

52. 8-methyl-3-hydroxy-nonanoyl-ACP hydro-lyase
   8-methyl-3-hydroxy-nonanoyl-ACP → 8-methyl-trans-non-2-enoyl-ACP + H2O  (cytosol)
   Genes: 411470.6.peg.1438

53. 6-methyl-octanoyl-ACPmalonyl-[acyl-carrier-protein] C-acyltransferase (decarboxylating)
   6-methyl-octanoyl-ACP + H+ + Malonyl-[acyl-carrier protein] → 8-methyl-3-oxo-decanoyl-ACP + acyl carrier protein + CO2  (cytosol)
   Genes: 411470.6.peg.1431 and 411470.6.peg.1436

54. 8-methyl-3-oxo-decanoyl-ACPNADP+ oxidoreductase
   8-methyl-3-oxo-decanoyl-ACP + H+ + NADPH ⇌ 8-methyl-3-hydroxy-decanoyl-ACP + NADP+  (cytosol)
   Genes: 411470.6.peg.1435 or 411470.6.peg.1736 or 411470.6.peg.1858 or 411470.6.peg.590 or 411470.6.peg.853

55. 8-methyl-3-hydroxy-decanoyl-ACP hydro-lyase
   8-methyl-3-hydroxy-decanoyl-ACP → 8-methyl-trans-dec-2-enoyl-ACP + H2O  (cytosol)
   Genes: 411470.6.peg.1438

56. 7-methyl-octanoyl-ACPmalonyl-[acyl-carrier-protein] C-acyltransferase (decarboxylating)
   7-methyl-octanoyl-ACP + H+ + Malonyl-[acyl-carrier protein] → 9-methyl-3-oxo-decanoyl-ACP + acyl carrier protein + CO2  (cytosol)
   Genes: 411470.6.peg.1431 and 411470.6.peg.1436

57. 9-methyl-3-oxo-decanoyl-ACPNADP+ oxidoreductase
   9-methyl-3-oxo-decanoyl-ACP + H+ + NADPH ⇌ 9-methyl-3-hydroxy-decanoyl-ACP + NADP+  (cytosol)
   Genes: 411470.6.peg.1435 or 411470.6.peg.1736 or 411470.6.peg.1858 or 411470.6.peg.590 or 411470.6.peg.853

58. 9-methyl-3-hydroxy-decanoyl-ACP hydro-lyase
   9-methyl-3-hydroxy-decanoyl-ACP → 9-methyl-trans-dec-2-enoyl-ACP + H2O  (cytosol)
   Genes: 411470.6.peg.1438

59. 8-methyl-decanoyl-ACPmalonyl-[acyl-carrier-protein] C-acyltransferase (decarboxylating)
   8-methyl-decanoyl-ACP + H+ + Malonyl-[acyl-carrier protein] → 10-methyl-3-oxo-dodecanoyl-ACP + acyl carrier protein + CO2  (cytosol)
   Genes: 411470.6.peg.1431 and 411470.6.peg.1436

60. 10-methyl-3-oxo-dodecanoyl-ACPNADP+ oxidoreductase
   10-methyl-3-oxo-dodecanoyl-ACP + H+ + NADPH ⇌ 10-methyl-3-hydroxy-dodecanoyl-ACP + NADP+  (cytosol)
   Genes: 411470.6.peg.1435 or 411470.6.peg.1736 or 411470.6.peg.1858 or 411470.6.peg.590 or 411470.6.peg.853

61. 10-methyl-3-hydroxy-dodecanoyl-ACP hydro-lyase
   10-methyl-3-hydroxy-dodecanoyl-ACP → 10-methyl-trans-dodec-2-enoyl-ACP + H2O  (cytosol)
   Genes: 411470.6.peg.1438

62. 8-methyl-nonanoyl-ACPmalonyl-[acyl-carrier-protein] C-acyltransferase (decarboxylating)
   8-methyl-nonanoyl-ACP + H+ + Malonyl-[acyl-carrier protein] → 10-methyl-3-oxo-undecanoyl-ACP + acyl carrier protein + CO2  (cytosol)
   Genes: 411470.6.peg.1431 and 411470.6.peg.1436

63. 10-methyl-3-oxo-undecanoyl-ACPNADP+ oxidoreductase
   10-methyl-3-oxo-undecanoyl-ACP + H+ + NADPH ⇌ 10-methyl-3-hydroxy-undecanoyl-ACP + NADP+  (cytosol)
   Genes: 411470.6.peg.1435 or 411470.6.peg.1736 or 411470.6.peg.1858 or 411470.6.peg.590 or 411470.6.peg.853

64. 10-methyl-3-hydroxy-undecanoyl-ACP hydro-lyase
   10-methyl-3-hydroxy-undecanoyl-ACP → 10-methyl-trans-undec-2-enoyl-ACP + H2O  (cytosol)
   Genes: 411470.6.peg.1438

65. 9-methyl-decanoyl-ACPmalonyl-[acyl-carrier-protein] C-acyltransferase (decarboxylating)
   9-methyl-decanoyl-ACP + H+ + Malonyl-[acyl-carrier protein] → 11-methyl-3-oxo-dodecanoyl-ACP + acyl carrier protein + CO2  (cytosol)
   Genes: 411470.6.peg.1431 and 411470.6.peg.1436

66. 11-methyl-3-oxo-dodecanoyl-ACPNADP+ oxidoreductase
   11-methyl-3-oxo-dodecanoyl-ACP + H+ + NADPH ⇌ 11-methyl-3-hydroxy-dodecanoyl-ACP + NADP+  (cytosol)
   Genes: 411470.6.peg.1435 or 411470.6.peg.1736 or 411470.6.peg.1858 or 411470.6.peg.590 or 411470.6.peg.853

67. 11-methyl-3-hydroxy-dodecanoyl-ACP hydro-lyase
   11-methyl-3-hydroxy-dodecanoyl-ACP → 11-methyl-trans-dodec-2-enoyl-ACP + H2O  (cytosol)
   Genes: 411470.6.peg.1438

68. 3-hydroxyacyl-CoA dehydrogenase (3-oxohexanoyl-CoA), EC 1.1.1.211, 1.1.1.35
   3-Oxohexanoyl-CoA + H+ + NADH ⇌ (S)-3-Hydroxyhexanoyl-CoA + NAD+  (cytosol)

69. 3-hydroxyacyl-CoA dehydratase (3-hydroxyhexanoyl-CoA), EC 4.2.1.17, 4.2.1.74
   (S)-3-Hydroxyhexanoyl-CoA ⇌ H2O + trans-Hex-2-enoyl-CoA  (cytosol)

70. 3-hydroxyacyl-CoA dehydrogenase (3-oxooctanoyl-CoA), EC 1.1.1.211, 1.1.1.35
   3-Oxooctanoyl-CoA + H+ + NADH ⇌ (S)-3-Hydroxyoctanoyl-CoA + NAD+  (cytosol)

71. 3-hydroxyacyl-CoA dehydratase (3-hydroxyoctanoyl-CoA), EC 4.2.1.17, 4.2.1.74
   (S)-3-Hydroxyoctanoyl-CoA ⇌ H2O + trans-Oct-2-enoyl-CoA  (cytosol)

72. acyl-CoA dehydrogenase (octanoyl-CoA), reversed
   H+ + NADH + trans-Oct-2-enoyl-CoA → NAD+ + Octanoyl-CoA (n-C8:0CoA)  (cytosol)

73. 3-hydroxyacyl-CoA dehydrogenase (3-oxodecanoyl-CoA), EC 1.1.1.211, 1.1.1.35
   3-Oxodecanoyl-CoA + H+ + NADH ⇌ (S)-3-Hydroxydecanoyl-CoA + NAD+  (cytosol)

74. 3-hydroxyacyl-CoA dehydratase (3-hydroxydecanoyl-CoA), EC 4.2.1.17, 4.2.1.74
   (S)-3-Hydroxydecanoyl-CoA ⇌ trans-Dec-2-enoyl-CoA + H2O  (cytosol)

75. acyl-CoA dehydrogenase (decanoyl-CoA), reversed
   trans-Dec-2-enoyl-CoA + H+ + NADH → Decanoyl-CoA (n-C10:0CoA) + NAD+  (cytosol)

76. 3-hydroxyacyl-CoA dehydrogenase (3-oxododecanoyl-CoA), EC 1.1.1.211, 1.1.1.35
   3-Oxododecanoyl-CoA + H+ + NADH ⇌ (S)-3-Hydroxydodecanoyl-CoA + NAD+  (cytosol)

77. 3-hydroxyacyl-CoA dehydratase (3-hydroxydodecanoyl-CoA), EC 4.2.1.17, 4.2.1.74
   (S)-3-Hydroxydodecanoyl-CoA ⇌ trans-Dodec-2-enoyl-CoA + H2O  (cytosol)

78. acyl-CoA dehydrogenase (dodecanoyl-CoA), reversed
   trans-Dodec-2-enoyl-CoA + H+ + NADH → Dodecanoyl-CoA (n-C12:0CoA) + NAD+  (cytosol)

79. beta-ketoacyl-ACP synthase, EC 2.3.1.-, 2.3.1.179, 2.3.1.180
   Acetyl-ACP + H+ + Malonyl-[acyl-carrier protein] → acyl carrier protein + Acetoacetyl-ACP + CO2  (cytosol)
   Genes: 411470.6.peg.1431 and 411470.6.peg.1436

80. 3-oxoacyl-[acyl-carrier-protein] reductase (n-C4:0), EC 1.1.1.100
   Acetoacetyl-ACP + H+ + NADPH ⇌ (3R)-3-Hydroxyacyl-[acyl-carrier protein] + NADP+  (cytosol)
   Genes: 411470.6.peg.1435 or 411470.6.peg.1736 or 411470.6.peg.1858 or 411470.6.peg.590 or 411470.6.peg.853

81. 3-hydroxyacyl-[acyl-carrier-protein] dehydratase (n-C4:0), EC 4.2.1.58
   (3R)-3-Hydroxyacyl-[acyl-carrier protein] → But-2-enoyl-[acyl-carrier protein] + H2O  (cytosol)
   Genes: 411470.6.peg.1438

82. enoyl-[acyl-carrier-protein] reductase (NADH) (n-C4:0), EC 2.3.1.-
   But-2-enoyl-[acyl-carrier protein] + H+ + NADH → Butyryl-ACP (n-C4:0ACP) + NAD+  (cytosol)

83. 3-oxoacyl-[acyl-carrier-protein] synthase (n-C6:0), EC 2.3.1.86
   Butyryl-ACP (n-C4:0ACP) + H+ + Malonyl-[acyl-carrier protein] → 3-Oxohexanoyl-[acyl-carrier protein] + acyl carrier protein + CO2  (cytosol)
   Genes: 411470.6.peg.1431 and 411470.6.peg.1436

84. 3-oxoacyl-[acyl-carrier-protein] reductase (n-C6:0), EC 1.1.1.100, 2.3.1.-, 2.3.1.85
   3-Oxohexanoyl-[acyl-carrier protein] + H+ + NADPH ⇌ (R)-3-Hydroxyhexanoyl-[acyl-carrier protein] + NADP+  (cytosol)
   Genes: 411470.6.peg.1435 or 411470.6.peg.1736 or 411470.6.peg.1858 or 411470.6.peg.590 or 411470.6.peg.853

85. 3-hydroxyacyl-[acyl-carrier-protein] dehydratase (n-C6:0), EC 2.3.1.-, 2.3.1.85, 2.3.1.86
   (R)-3-Hydroxyhexanoyl-[acyl-carrier protein] → H2O + trans-Hex-2-enoyl-[acyl-carrier protein]  (cytosol)
   Genes: 411470.6.peg.1438

86. enoyl-[acyl-carrier-protein] reductase (NADH) (n-C6:0), EC 2.3.1.-
   H+ + NADH + trans-Hex-2-enoyl-[acyl-carrier protein] → Hexanoyl-ACP (n-C6:0ACP) + NAD+  (cytosol)

87. 3-oxoacyl-[acyl-carrier-protein] synthase (n-C8:0), EC 2.3.1.86
   H+ + Hexanoyl-ACP (n-C6:0ACP) + Malonyl-[acyl-carrier protein] → 3-Oxooctanoyl-[acyl-carrier protein] + acyl carrier protein + CO2  (cytosol)
   Genes: 411470.6.peg.1431 and 411470.6.peg.1436

88. 3-oxoacyl-[acyl-carrier-protein] reductase (n-C8:0), EC 1.1.1.100, 2.3.1.-, 2.3.1.85
   3-Oxooctanoyl-[acyl-carrier protein] + H+ + NADPH ⇌ (R)-3-Hydroxyoctanoyl-[acyl-carrier protein] + NADP+  (cytosol)
   Genes: 411470.6.peg.1435 or 411470.6.peg.1736 or 411470.6.peg.1858 or 411470.6.peg.590 or 411470.6.peg.853

89. 3-hydroxyacyl-[acyl-carrier-protein] dehydratase (n-C8:0), EC 2.3.1.-, 2.3.1.85, 2.3.1.86
   (R)-3-Hydroxyoctanoyl-[acyl-carrier protein] → H2O + trans-Oct-2-enoyl-[acyl-carrier protein]  (cytosol)
   Genes: 411470.6.peg.1438

90. enoyl-[acyl-carrier-protein] reductase (NADH) (n-C8:0), EC 2.3.1.-
   H+ + NADH + trans-Oct-2-enoyl-[acyl-carrier protein] → NAD+ + Octanoyl-ACP (n-C8:0ACP)  (cytosol)

91. 3-oxoacyl-[acyl-carrier-protein] synthase (n-C10:0), EC 2.3.1.86
   H+ + Malonyl-[acyl-carrier protein] + Octanoyl-ACP (n-C8:0ACP) → 3-Oxodecanoyl-[acyl-carrier protein] + acyl carrier protein + CO2  (cytosol)
   Genes: 411470.6.peg.1431 and 411470.6.peg.1436

92. 3-oxoacyl-[acyl-carrier-protein] reductase (n-C10:0), EC 1.1.1.100, 2.3.1.-, 2.3.1.85
   3-Oxodecanoyl-[acyl-carrier protein] + H+ + NADPH ⇌ (R)-3-Hydroxydecanoyl-[acyl-carrier protein] + NADP+  (cytosol)
   Genes: 411470.6.peg.1435 or 411470.6.peg.1736 or 411470.6.peg.1858 or 411470.6.peg.590 or 411470.6.peg.853

93. 3-hydroxyacyl-[acyl-carrier-protein] dehydratase (n-C10:0), EC 2.3.1.-, 2.3.1.85, 2.3.1.86
   (R)-3-Hydroxydecanoyl-[acyl-carrier protein] → H2O + trans-Dec-2-enoyl-[acyl-carrier protein]  (cytosol)
   Genes: 411470.6.peg.1438

94. enoyl-[acyl-carrier-protein] reductase (NADH) (n-C10:0), EC 2.3.1.-
   H+ + NADH + trans-Dec-2-enoyl-[acyl-carrier protein] → Decanoyl-ACP (n-C10:0ACP) + NAD+  (cytosol)

95. 3-oxoacyl-[acyl-carrier-protein] synthase (n-C12:0), EC 2.3.1.86
   Decanoyl-ACP (n-C10:0ACP) + H+ + Malonyl-[acyl-carrier protein] → 3-Oxododecanoyl-[acyl-carrier protein] + acyl carrier protein + CO2  (cytosol)
   Genes: 411470.6.peg.1431 and 411470.6.peg.1436

96. 3-oxoacyl-[acyl-carrier-protein] reductase (n-C12:0), EC 1.1.1.100, 2.3.1.-, 2.3.1.85
   3-Oxododecanoyl-[acyl-carrier protein] + H+ + NADPH ⇌ (R)-3-Hydroxydodecanoyl-[acyl-carrier protein] + NADP+  (cytosol)
   Genes: 411470.6.peg.1435 or 411470.6.peg.1736 or 411470.6.peg.1858 or 411470.6.peg.590 or 411470.6.peg.853

97. 3-hydroxyacyl-[acyl-carrier-protein] dehydratase (n-C12:0), EC 2.3.1.-, 2.3.1.85, 2.3.1.86
   (R)-3-Hydroxydodecanoyl-[acyl-carrier protein] → H2O + trans-Dodec-2-enoyl-[acyl-carrier protein]  (cytosol)
   Genes: 411470.6.peg.1438

98. enoyl-[acyl-carrier-protein] reductase (NADH) (n-C12:0), EC 2.3.1.-
   H+ + NADH + trans-Dodec-2-enoyl-[acyl-carrier protein] → Dodecanoyl-ACP (n-C12:0ACP) + NAD+  (cytosol)